CP024478 (sDiegoMart/coralme): Citric Acid Cycle
Organism: an organism or community that the file does not name
7 reactions and 10 genes.
The model file names no subsystems; reactions are grouped by the subsystem or pathway that their identifiers have in BiGG, VMH, KEGG or MetaCyc, so a group may be only a fragment of its pathway.

reaction | equation | compartment | EC | gene rule | PMID
Fumarase | H2O + Fumarate ⇌ L-Malate | cytosol | 4.2.1.2 | G_PA14_53220 [CS390_18140] or G_PA14_56300 [CS390_19725] | -
Malate dehydrogenase (ubiquinone 8 as acceptor) | L-Malate + Ubiquinone-8 → Oxaloacetate + Ubiquinol-8 | cytosol | 1.1.5.4 | G_PA14_19470 [CS390_16815] or G_PA14_61400 [CS390_03995] | -
Citrate synthase | H2O + Acetyl-CoA + Oxaloacetate → H+ + CoA + Citrate | cytosol | 2.3.3.1, 2.3.3.16, 2.3.3.3 | G_PA14_44070 [CS390_08250] | -
Aconitase (half-reaction A, Citrate hydro-lyase) | Citrate ⇌ H2O + Cis-Aconitate | cytosol | 4.2.1.3, 4.2.1.99 | G_PA14_41470 [CS390_08600] or G_PA14_44290 [CS390_16850] | -
Aconitase (half-reaction B, Isocitrate hydro-lyase) | H2O + Cis-Aconitate ⇌ Isocitrate | cytosol | 4.2.1.3, 4.2.1.99 | G_PA14_41470 [CS390_08600] or G_PA14_44290 [CS390_16850] | -
Isocitrate dehydrogenase (NADP) | NADP+ + Isocitrate ⇌ NADPH + 2-Oxoglutarate + CO2 | cytosol | 1.1.1.42 | G_PA14_30180 [CS390_15490] or G_PA14_30190 [CS390_15485] | -
Oxoglutarate dehydrogenase (dihydrolipoamide S-succinyltransferase) | CoA + S Succinyldihydrolipoamide → Succinyl-CoA + Dihydrolipoamide | cytosol | 2.3.1.61 | G_PA14_44000 [CS390_08280] | -